A KEGG organism pathway
Organism: Mycoplasmoides genitalium M6282 (Prokaryotes > Bacteria > Mycoplasmatota > Mycoplasmoides)
Projected from a reference pathway through KEGG orthologs, so not all of it need apply to this organism.

## Reactions
  1-Acyl-sn-glycerol 3-phosphate => Phosphatidate. Phosphatidate + CoA <=> 1-Acyl-sn-glycerol 3-phosphate + Acyl-CoA (R02241, EC 2.3.1.51). Catalysed by 1-acyl-sn-glycerol-3-phosphate acyltransferase: CM3_01345.
  Glycerol => sn-Glycerol 3-phosphate. ATP + Glycerol <=> ADP + sn-Glycerol 3-phosphate (R00847, EC 2.7.1.30). Catalysed by glycerol kinase: glpK (CM3_00215).
  Acyl phosphate + sn-Glycerol 3-phosphate => 1-Acyl-sn-glycerol 3-phosphate. Acyl phosphate + sn-Glycerol 3-phosphate <=> 1-Acyl-sn-glycerol 3-phosphate + Orthophosphate (R12241, EC 2.3.1.275). Catalysed by acyl phosphate:glycerol-3-phosphate acyltransferase: CM3_01550.
  1,2-Diacyl-sn-glycerol => 3-D-Glucosyl-1,2-diacylglycerol. UDP-glucose + 1,2-Diacyl-sn-glycerol <=> UDP + 3-D-Glucosyl-1,2-diacylglycerol (R02689, EC 2.4.1.315). Catalysed by processive 1,2-diacylglycerol beta-glycosyltransferase: CM3_02110.
  3-D-Glucosyl-1,2-diacylglycerol => Diglucosyldiacylglycerol. 3-D-Glucosyl-1,2-diacylglycerol + UDP-glucose <=> Diglucosyldiacylglycerol + UDP (R04377, EC 2.4.1.315). Catalysed by processive 1,2-diacylglycerol beta-glycosyltransferase: CM3_02110.
  Acyl-[acyl-carrier protein] => Acyl phosphate. Acyl-[acyl-carrier protein] + Orthophosphate <=> Acyl phosphate + Acyl-carrier protein (R12240, EC 2.3.1.274). Catalysed by phosphate acyltransferase: CM3_02330.

This pathway is Glycerolipid metabolism - Mycoplasmoides genitalium M6282.
KEGG pathway mgq00561
Class: Metabolism > Lipid metabolism
